Phenylalanine metabolism in Nostoc sp. PCC 7107
Subsystem of KBase model GCF_000316625.1, a genome-scale metabolic model of Nostoc sp. PCC 7107. It holds 4 reactions and 5 genes.
The model file names no subsystems; reactions are grouped by the subsystem or pathway that their identifiers have in BiGG, VMH, KEGG or MetaCyc, so a group may be only a fragment of its pathway.

1. 2-phenylacetamide amidohydrolase (rxn01843_c0), EC 3.5.1.4
   H2O + H+ + 2-Phenylacetamide <-> NH3 + PACT  (cytosol)
   Genes: NOS7107_RS09460

2. 3-phenylpropanoate,NADH:oxygen oxidoreductase (2,3-hydroxylating) (rxn04597_c0), EC 1.14.12.19
   NADH + O2 + H+ + Phenylpropanoate -> NAD + cis-3-(3-carboxyethyl)-3,5-cyclohexadiene-1,2-diol  (cytosol)
   Genes: NOS7107_RS11905

3. L-Phenylalanine:2-oxoglutarate aminotransferase (rxn00493_c0), EC 2.6.1.1, 2.6.1.5, 2.6.1.57
   2-Oxoglutarate + L-Phenylalanine <-> L-Glutamate + Phenylpyruvate  (cytosol)
   Genes: NOS7107_RS09835 and NOS7107_RS19215

4. Phenylpyruvate:oxygen oxidoreductase (hydroxylating,decarboxylating) (rxn00999_c0), EC 1.13.11.27
   O2 + Phenylpyruvate -> CO2 + 2-Hydroxyphenylacetate  (cytosol)
   Genes: NOS7107_RS25850